Glycolysis / Gluconeogenesis in Lactobacillus acidophilus DSM 9126
Subsystem of Lactobacillus acidophilus DSM 9126 (Tjmoutinho/Lactobacillus), a genome-scale metabolic model of Lactobacillus acidophilus DSM 9126. It holds 17 reactions and 25 genes.
The model file names no subsystems; reactions are grouped by the subsystem or pathway that their identifiers have in BiGG, VMH, KEGG or MetaCyc, so a group may be only a fragment of its pathway.

- ATP + Oxaloacetate → ADP + CO2 + Phosphoenolpyruvate in the cytosol. ATP:oxaloacetate carboxy-lyase (transphosphorylating;phosphoenolpyruvate-forming) (EC 4.1.1.49), encoded by 1226676_._3_._peg_._118.
- Oxaloacetate + ITP ⇌ CO2 + Phosphoenolpyruvate + IDP in the cytosol. ITP:oxaloacetate carboxy-lyase (adding ITP; phosphoenolpyruvate-forming) (EC 4.1.1.32), encoded by 1226676_._3_._peg_._553.
- ATP + Pyruvate ⇌ ADP + Phosphoenolpyruvate + H+ in the cytosol. ATP:pyruvate 2-O-phosphotransferase (EC 2.7.1.40), encoded by 1226676_._3_._peg_._570.
- 2-Phospho-D-glycerate ⇌ H2O + Phosphoenolpyruvate in the cytosol. 2-phospho-D-glycerate hydro-lyase (phosphoenolpyruvate-forming) (EC 4.2.1.11), encoded by 1226676_._3_._peg_._509.
- H2O + Salicin-6P → beta-D-Glucose 6-phosphate + Saligenin in the cytosol. Salicin 6-phosphate glucohydrolase (EC 3.2.1.86), encoded by (1226676_._3_._peg_._1191 or 1226676_._3_._peg_._1322 or 1226676_._3_._peg_._1784 or 1226676_._3_._peg_._351 or 1226676_._3_._peg_._494 or 1226676_._3_._peg_._501 or 1226676_._3_._peg_._505 or 1226676_._3_._peg_._994) or (1226676_._3_._peg_._1191 or 1226676_._3_._peg_._1322 or 1226676_._3_._peg_._1784 or 1226676_._3_._peg_._351 or 1226676_._3_._peg_._494 or 1226676_._3_._peg_._501 or 1226676_._3_._peg_._505 or 1226676_._3_._peg_._994).
- beta-D-Glucose 6-phosphate ⇌ D-fructose-6-phosphate in the cytosol. beta-D-Glucose 6-phosphate ketol-isomerase (EC 5.3.1.9), encoded by 1226676_._3_._peg_._376.
- D-glucose-6-phosphate ⇌ beta-D-Glucose 6-phosphate in the cytosol. alpha-D-Glucose 6-phosphate ketol-isomerase (EC 5.1.3.15, 5.3.1.9), encoded by 1226676_._3_._peg_._376.
- NAD + Phosphate + Glyceraldehyde3-phosphate ⇌ NADH + H+ + 1,3-Bisphospho-D-glycerate in the cytosol. D-Glyceraldehyde-3-phosphate:NAD+ oxidoreductase(phosphorylating) (EC 1.2.1.12, 1.2.1.59), encoded by 1226676_._3_._peg_._326.
- ATP + 3-Phosphoglycerate ⇌ ADP + 1,3-Bisphospho-D-glycerate in the cytosol. ATP:3-phospho-D-glycerate 1-phosphotransferase (EC 2.7.2.3), encoded by 1226676_._3_._peg_._328.
- Oxaloacetate + GTP → CO2 + GDP + Phosphoenolpyruvate in the cytosol. GTP:oxaloacetate carboxy-lyase (adding GTP;phosphoenolpyruvate-forming) (EC 4.1.1.32), encoded by 1226676_._3_._peg_._553.
- NAD + L-Lactate ⇌ NADH + Pyruvate + H+ in the cytosol. (S)-Lactate:NAD+ oxidoreductase (EC 1.1.1.27), encoded by (1226676_._3_._peg_._1136 or 1226676_._3_._peg_._1826 or 1226676_._3_._peg_._528) or (1226676_._3_._peg_._1136 or 1226676_._3_._peg_._1826 or 1226676_._3_._peg_._528).
- Glyceraldehyde3-phosphate ⇌ Glycerone-phosphate in the cytosol. D-glyceraldehyde-3-phosphate aldose-ketose-isomerase (EC 5.3.1.1), encoded by 1226676_._3_._peg_._329.
- H2O + Arbutin-6P → Quinol + beta-D-Glucose 6-phosphate in the cytosol. Arbutin 6-phosphate glucohydrolase (EC 3.2.1.86), encoded by (1226676_._3_._peg_._1191 or 1226676_._3_._peg_._1322 or 1226676_._3_._peg_._1784 or 1226676_._3_._peg_._351 or 1226676_._3_._peg_._494 or 1226676_._3_._peg_._501 or 1226676_._3_._peg_._505 or 1226676_._3_._peg_._994) or (1226676_._3_._peg_._1191 or 1226676_._3_._peg_._1322 or 1226676_._3_._peg_._1784 or 1226676_._3_._peg_._351 or 1226676_._3_._peg_._494 or 1226676_._3_._peg_._501 or 1226676_._3_._peg_._505 or 1226676_._3_._peg_._994).
- 2-Phospho-D-glycerate ⇌ 3-Phosphoglycerate in the cytosol. 2-Phospho-D-glycerate 2,3-phosphomutase (EC 5.4.2.1, 5.4.2.11, 5.4.2.12), encoded by 1226676_._3_._peg_._1745 or 1226676_._3_._peg_._1896.
- NAD + Ethanol ⇌ NADH + H+ + Acetaldehyde in the cytosol. Ethanol:NAD+ oxidoreductase (EC 1.1.1.1, 1.1.1.71), encoded by (1226676_._3_._peg_._113 or 1226676_._3_._peg_._763) or (1226676_._3_._peg_._113 or 1226676_._3_._peg_._763).
- Glucose-1-phosphate ⇌ D-glucose-6-phosphate in the cytosol. alpha-D-Glucose 1-phosphate 1,6-phosphomutase (EC 5.4.2.2, 5.4.2.5), encoded by 1226676_._3_._peg_._1476.
- D-Glucose ⇌ beta-D-Glucose in the cytosol. D-glucose 1-epimerase (EC 5.1.3.3), encoded by 1226676_._3_._peg_._1082.